Sphingolipid metabolism in Homo sapiens
Subsystem of blankName (saracardoso/Metabolic_Models), a genome-scale metabolic model of Homo sapiens. It holds 120 reactions and 134 genes.

- H+ + palmitoyl-CoA + serine -> 3-dehydrosphinganine + CO2 + CoA in the cytosol. MAR00738 (EC 2.3.1.50), encoded by SPTLC1 and SPTLC2 and SPTLC3. PMID 17023427, 9363775, 17331073, 11242114, 10722674, 12704216, 1317856.
- 3-dehydrosphinganine + H+ + NADPH -> NADP+ + sphinganine in the cytosol. MAR00741 (EC 1.1.1.102), encoded by KDSR. PMID 15328338, 1317856.
- ATP + sphinganine -> ADP + H+ + sphinganine-1-phosphate in the cytosol. MAR00744 (EC 2.7.1.91), encoded by SPHK2 or DBP or SPHK1. PMID 10947957, 10751414, 10802064, 11410609, 2061324.
- H2O + sphinganine-1-phosphate -> Pi + sphinganine in the cytosol. MAR00746 (EC 3.1.3.4), encoded by PLPP1 or LPIN2 or LPIN3 or LPIN1 or PLPP2 or PLPP3. PMID 12411432, 12815058, 7575445. Closed in the default model.
- sphinganine + acyl-CoA pool -> CoA + dihydroceramide pool + H+ in the cytosol. MAR00750 (EC 2.3.1.24), encoded by CERS4 or CERS5 or CERS2 or CERS3 or CERS6 or CERS1. PMID 16793762, 16100120, 18165233, 1317856, 9655376. Closed in the default model.
- dihydroceramide pool + H2O <-> sphinganine + fatty acid pool in the cytosol. MAR00753 (EC 3.5.1.23), encoded by ACER3 or ASAH1 or ACER1 or ACER2 or ASAH2. PMID 12133002, 4475632, 5810070.
- dihydroceramide pool + H+ + NADPH + O2 -> ceramide pool + 2 H2O + NADP+ in the cytosol. MAR00754 (EC 1.14.-.-), encoded by DEGS1 or DEGS2. PMID 11937514, 9188692, 16137923, 9312549, 9677340, 8449895, 10880336, 10722759, 11937514, 8449895, 11937514, 10722759, 11937514, 8449895, 10880336, 10722759, 10880336. Closed in the default model.
- ceramide pool + PC-LD pool -> 1,2-diacylglycerol-LD-PC pool + SM pool in the cytosol. MAR00736 (EC 2.7.8.27), encoded by SGMS2 or SGMS1. PMID 17449912, 14685263, 19233134, 4339164, 4817756, 17982138.
- H2O + SM pool -> ceramide pool + H+ + phosphocholine in the cytosol. MAR00795 (EC 3.1.4.12), encoded by SMPD3 or SMPD2 or SMPD4 or SMPD1 or ENPP7. PMID 10823942, 12885774, 37279. Closed in the default model.
- ceramide pool + CoA + H+ -> sphingosine + acyl-CoA pool in the cytosol. MAR00758 (EC 2.3.1.24), encoded by CERS4 or CERS5 or CERS2 or CERS3 or CERS6 or CERS1. PMID 17713573, 1317856, 9655376.
- ATP + sphingosine -> ADP + H+ + sphingosine-1-phosphate in the cytosol. MAR00773 (EC 2.7.1.91), encoded by SPHK2 or DBP or SPHK1. PMID 10947957, 10751414, 10802064, 11410609, 2061324.
- H2O + sphingosine-1-phosphate -> Pi + sphingosine in the cytosol. MAR00775 (EC 3.1.3.4), encoded by PLPP1 or LPIN2 or LPIN3 or LPIN1 or PLPP2 or PLPP3. PMID 9705349. Closed in the default model.
- sphingosine-1-phosphate -> ethanolamine-phosphate + hexadecenal in the cytosol. MAR00779 (EC 4.1.2.27), encoded by SGPL1. PMID 18558101, 11018465, 2061324, 5432798. Closed in the default model.
- ethanolamine-phosphate + hexadecanal -> sphinganine-1-phosphate in the cytosol. MAR00748 (EC 4.1.2.27), encoded by SGPL1. PMID 8558101, 11018465, 2061324, 5432798. Closed in the default model.
- H+ + hexadecenal + NADPH -> hexadecanal + NADP+ in the cytosol. MAR00781 (EC 1.3.1.27), no gene assigned. Closed in the default model.
- ATP + ceramide pool -> ADP + ceramide-1P pool + H+ in the cytosol. MAR00760 (EC 2.7.1.138), encoded by CERK. PMID 11956206. Closed in the default model.
- ceramide-1P pool + H2O -> ceramide pool + Pi in the cytosol. MAR00767 (EC 3.1.3.4), encoded by PLPP1 or LPIN2 or PLPPR2 or PLPPR4 or PLPPR3 or LPIN3 or LPIN1 or PLPP2 or PLPP5 or PLPP3 or PLPP4. PMID 8403799. Closed in the default model.
- ceramide pool + UDP-glucose -> glucosylceramide pool + H+ + UDP in the cytosol. MAR00761 (EC 2.4.1.80), encoded by UGCG. PMID 10856719.
- glucosylceramide pool + H2O -> ceramide pool + glucose in the cytosol. MAR00762 (EC 3.2.1.45), encoded by GBA2 or GBA1 or GBA3. PMID 12133002, 4475632, 5810070. Closed in the default model.
- ceramide pool [extracellular] <-> ceramide pool [cytosol]. Ceramide Diffusion, no gene assigned.
- H2O + SM pool -> sphingosylphosphorylcholine + fatty acid pool in the cytosol. MAR08245, no gene assigned. Closed in the default model.
- H2O + sphingosylphosphorylcholine -> H+ + phosphocholine + sphingosine in the cytosol. MAR08246 (EC 3.1.4.12), encoded by SMPD3 or SMPD2 or SMPD4 or SMPD1 or ENPP7. Closed in the default model.
- dihydroceramide pool + NADP+ -> ceramide pool + H+ + NADPH in the cytosol. MAR08219, encoded by DEGS1 or DEGS2.
- dihydroceramide pool + FAD -> ceramide pool + FADH2 in the cytosol. MAR08220, encoded by DEGS1 or DEGS2. Closed in the default model.
- dihydroceramide pool + H+ + NADH + O2 -> ceramide pool + 2 H2O + NAD+ in the cytosol. RE2675C, no gene assigned. PMID 10722759, 10880336, 11937514, 8449895. Closed in the default model.
- CDP-choline + ceramide pool -> CMP + H+ + SM pool in the endoplasmic reticulum. MAR00763 (EC 2.7.8.3), no gene assigned. PMID 10856719, 13610834. Closed in the default model.
- H2O + sphingosine-1-phosphate -> Pi + sphingosine in the extracellular. MAR00783 (EC 3.1.3.4), encoded by PLPP1 or PLPP2 or PLPP3. PMID 9705349. Closed in the default model.
- glucosylceramide pool + UDP-galactose -> H+ + LacCer pool + UDP in the Golgi apparatus. MAR08147 (EC 2.4.1.-), encoded by B3GNT3. Closed in the default model.
- LacCer pool + UDP-galactose -> globotriaosylceramide + H+ + UDP in the Golgi apparatus. MAR08148 (EC 2.4.1.228), encoded by A4GALT.
- globotriaosylceramide + UDP-N-acetyl-D-galactosamine -> globoside + H+ + UDP in the Golgi apparatus. MAR08149 (EC 2.4.1.79), encoded by B3GALNT1.
- globoside + UDP-galactose -> galactosylgloboside + H+ + UDP in the Golgi apparatus. MAR08150 (EC 2.4.1.-), encoded by B3GALT5. Closed in the default model.
- galactosylgloboside + UDP-N-acetylglucosamine -> glcnac-gal-globoside + H+ + UDP in the Golgi apparatus. MAR08151 (EC 2.4.1.-), encoded by B3GNT3. Closed in the default model.
- glcnac-gal-globoside + UDP-galactose -> gal-glcnac-gal-globoside + H+ + UDP in the Golgi apparatus. MAR08152 (EC 2.4.1.-), encoded by B3GNT3. Closed in the default model.
- CMP-N-acetylneuraminate + galactosylgloboside -> CMP + H+ + sialyl-galactosylgloboside in the Golgi apparatus. MAR08155 (EC 2.4.99.4), encoded by ST3GAL1 or ST3GAL4 or ST3GAL2. Closed in the default model.
- CMP-N-acetylneuraminate + sialyl-galactosylgloboside -> CMP + H+ + sialyl(1,3)-sialyl(2,6)-galactosylgloboside in the Golgi apparatus. MAR08156 (EC 2.4.99.-), encoded by ST6GALNAC2. Closed in the default model.
- CMP-N-acetylneuraminate + sialyl-galactosylgloboside -> CMP + H+ + sialyl(2,3)-sialyl(2,6)-galactosylgloboside in the Golgi apparatus. MAR08159 (EC 2.4.99.-), encoded by ST6GALNAC2. Closed in the default model.
- CMP-N-acetylneuraminate + sialyl-galactosylgloboside -> CMP + disialylgalactosylgloboside + H+ in the Golgi apparatus. MAR08162 (EC 2.4.99.8), encoded by ST8SIA1. Closed in the default model.
- galactosylgloboside + GDP-L-fucose -> fucosyl-galactosylgloboside + GDP + H+ in the Golgi apparatus. MAR08221 (EC 2.4.1.69), encoded by FUT1 or FUT2. Closed in the default model.
- globoside + N-acetylgalactosamine -> beta-GalNAc-globoside + H2O in the Golgi apparatus. MAR08194 (EC 2.4.1.-), encoded by B3GNT3. Closed in the default model.
- globoside + UDP-N-acetyl-D-galactosamine -> alpha-GalNAc-globoside + H+ + UDP in the Golgi apparatus. MAR08198 (EC 2.4.1.88), encoded by GBGT1.
- globotriaosylceramide + UDP-galactose -> galthcrm heparan sulfate + H+ + UDP in the Golgi apparatus. MAR08249 (EC 2.4.1.-), encoded by B3GNT3. Closed in the default model.
- galthcrm heparan sulfate + UDP-galactose -> galgalthcrm heparan sulfate + H+ + UDP in the Golgi apparatus. MAR08250 (EC 2.4.1.-), encoded by B3GNT3. Closed in the default model.
- galgalthcrm heparan sulfate + UDP-galactose -> galgalgalthcrm heparan sulfate + H+ + UDP in the Golgi apparatus. MAR08251 (EC 2.4.1.-), encoded by B3GNT3. Closed in the default model.
- LacCer pool + UDP-N-acetyl-D-galactosamine -> GA2 + H+ + UDP in the Golgi apparatus. MAR08165 (EC 2.4.1.92), encoded by B4GALNT1. Closed in the default model.
- GA2 + UDP-galactose -> GA1 + H+ + UDP in the Golgi apparatus. MAR08166 (EC 2.4.1.62), encoded by B3GALT4.
- CMP-N-acetylneuraminate + GA1 -> CMP + GM1b + H+ in the Golgi apparatus. MAR08167 (EC 2.4.99.4), encoded by ST3GAL1 or ST3GAL4 or ST3GAL2.
- CMP-N-acetylneuraminate + GM1b -> CMP + GD1alpha + H+ in the Golgi apparatus. MAR08168 (EC 2.4.99.-, 2.4.99.7), encoded by ST6GALNAC5 or ST6GALNAC4 or ST6GALNAC6 or ST6GALNAC3. Closed in the default model.
- CMP-N-acetylneuraminate + GD1alpha -> CMP + GT1aalpha + H+ in the Golgi apparatus. MAR08169 (EC 2.4.99.-), encoded by ST6GALNAC2. Closed in the default model.
- CMP-N-acetylneuraminate + GT1aalpha -> CMP + GQ1balpha + H+ in the Golgi apparatus. MAR08170 (EC 2.4.99.-), encoded by ST6GALNAC2.
- CMP-N-acetylneuraminate + GM1b -> CMP + GD1c + H+ in the Golgi apparatus. MAR08171 (EC 2.4.99.-), encoded by ST8SIA5. PMID 9199191.
- CMP-N-acetylneuraminate + GA2 -> CMP + GM2alpha + H+ in the Golgi apparatus. MAR08172 (EC 2.4.99.-), encoded by ST6GALNAC2. Closed in the default model.
- GM2alpha + UDP-galactose -> GM1alpha + H+ + UDP in the Golgi apparatus. MAR08173 (EC 2.4.1.-), encoded by B3GNT3. Closed in the default model.
- CMP-N-acetylneuraminate + GM1alpha -> CMP + GD1beta + H+ in the Golgi apparatus. MAR08174 (EC 2.4.99.-), encoded by ST6GALNAC2. Closed in the default model.
- CMP-N-acetylneuraminate + LacCer pool -> CMP + GM3 + H+ in the Golgi apparatus. MAR08184 (EC 2.4.99.9), encoded by ST3GAL5.
- CMP-N-acetylneuraminate + GM3 -> CMP + GD3 + H+ in the Golgi apparatus. MAR08179, encoded by ST8SIA1.
- CMP-N-acetylneuraminate + GD3 -> CMP + GT3 + H+ in the Golgi apparatus. MAR08180 (EC 2.4.99.-), encoded by ST8SIA5. PMID 9199191.
- GT3 + UDP-N-acetyl-D-galactosamine -> GT2 + H+ + UDP in the Golgi apparatus. MAR08192 (EC 2.4.1.92), encoded by B4GALNT1. Closed in the default model.
- GT2 + UDP-galactose -> GT1c + H+ + UDP in the Golgi apparatus. MAR08187 (EC 2.4.1.62), encoded by B3GALT4. Closed in the default model.
- CMP-N-acetylneuraminate + GT1c -> CMP + GQ1c + H+ in the Golgi apparatus. MAR08176 (EC 2.4.99.-), encoded by ST6GALNAC2. Closed in the default model.
- CMP-N-acetylneuraminate + GQ1c -> CMP + GP1c + H+ in the Golgi apparatus. MAR08177 (EC 2.4.99.-), encoded by ST8SIA5. PMID 1606358. Closed in the default model.
- CMP-N-acetylneuraminate + GQ1c -> CMP + GP1calpha + H+ in the Golgi apparatus. MAR08183 (EC 2.4.99.-), encoded by ST8SIA5. Closed in the default model.
- acetyl-CoA + GT3 -> 9-O-acetylated-GT3 + CoA in the Golgi apparatus. MAR08228, encoded by SLC33A1.
- GD3 + UDP-N-acetyl-D-galactosamine -> GD2 + H+ + UDP in the Golgi apparatus. MAR08191 (EC 2.4.1.92), encoded by B4GALNT1.
- GD2 + UDP-galactose -> GD1b + H+ + UDP in the Golgi apparatus. MAR08186 (EC 2.4.1.62), encoded by B3GALT4.
- CMP-N-acetylneuraminate + GD1b -> CMP + GT1b + H+ in the Golgi apparatus. MAR08189 (EC 2.4.99.4), encoded by ST3GAL1 or ST3GAL4 or ST3GAL2.
- CMP-N-acetylneuraminate + GT1b -> CMP + GQ1balpha + H+ in the Golgi apparatus. MAR08178 (EC 2.4.99.-), encoded by ST6GALNAC6.
- CMP-N-acetylneuraminate + GT1b -> CMP + GQ1b + H+ in the Golgi apparatus. MAR08181 (EC 2.4.99.-), encoded by ST8SIA5. PMID 9199191. Closed in the default model.
- acetyl-CoA + GD3 -> 9-O-acetylated-GD3 + CoA in the Golgi apparatus. MAR08226, encoded by SLC33A1.
- GM3 + UDP-N-acetyl-D-galactosamine -> GM2 + H+ + UDP in the Golgi apparatus. MAR08190 (EC 2.4.1.92), encoded by B4GALNT1. Closed in the default model.
- GM2 + UDP-galactose -> GM1 + H+ + UDP in the Golgi apparatus. MAR08185 (EC 2.4.1.62), encoded by B3GALT4.
- CMP-N-acetylneuraminate + GM1 -> CMP + GD1a + H+ in the Golgi apparatus. MAR08188 (EC 2.4.99.4), encoded by ST3GAL1 or ST3GAL4 or ST3GAL2.
- CMP-N-acetylneuraminate + GD1a -> CMP + GT1aalpha + H+ in the Golgi apparatus. MAR08175 (EC 2.4.99.-), encoded by ST6GALNAC6.
- CMP-N-acetylneuraminate + GD1a -> CMP + GT1a + H+ in the Golgi apparatus. MAR08182 (EC 2.4.99.-), encoded by ST8SIA5. PMID 9199191. Closed in the default model.
- beta-GalNAc-globoside + H+ + UDP -> globoside + UDP-N-acetyl-D-galactosamine in the lysosome. MAR08197, no gene assigned. Closed in the default model.
- alpha-GalNAc-globoside + H+ + UDP -> globoside + UDP-N-acetyl-D-galactosamine in the lysosome. MAR08201 (EC 3.2.1.49), encoded by NAGA.
- H2O + LacCer pool -> galactose + glucosylceramide pool in the lysosome. MAR00786 (EC 3.2.1.23), encoded by LCT and GLB1L and GLB1 and TMPPE. Closed in the default model.
- D-galactosyl-N-acylsphingosine + PAPS -> H+ + PAP + sulfatide galactocerebroside in the Golgi apparatus. MAR08206 (EC 2.8.2.11), encoded by GAL3ST1.
- H2O + sulfatide galactocerebroside -> D-galactosyl-N-acylsphingosine + H+ + sulfate in the lysosome. MAR08209, encoded by ARSA.
- D-galactosyl-N-acylsphingosine + H2O -> ceramide pool + galactose in the lysosome. MAR08210 (EC 3.2.1.46), encoded by GALC. Closed in the default model.
- ceramide pool + H2O -> sphingosine + fatty acid pool in the lysosome. MAR08211, encoded by ASAH1.
- digalactosylceramide + PAPS -> digalactosylceramidesulfate + H+ + PAP in the Golgi apparatus. MAR08212 (EC 2.8.2.11), encoded by GAL3ST1. Closed in the default model.
- digalactosylceramide + H2O -> D-galactosyl-N-acylsphingosine + galactose in the lysosome. MAR08217 (EC 3.2.1.22), encoded by GLA.
- acetyl-CoA + GD3 -> 9-O-acetylated-GD3 + CoA in the cytosol. MAR08224, encoded by SLC33A1.
- acetyl-CoA + GT3 -> 9-O-acetylated-GT3 + CoA in the cytosol. MAR08227, encoded by SLC33A1.
- H2O + sphinganine-1-phosphate -> Pi + sphinganine in the endoplasmic reticulum. MAR08233 (EC 3.1.3.-), encoded by SGPP1.
- H2O + sphingosine-1-phosphate -> Pi + sphingosine in the endoplasmic reticulum. MAR08235 (EC 3.1.3.-), encoded by SGPP1.
- H2O + sphingosine-1-phosphate -> ethanolamine-phosphate + H+ + palmitate in the endoplasmic reticulum. MAR08238 (EC 4.1.2.27), encoded by SGPL1. Closed in the default model.
- ceramide pool + UDP-glucose -> glucosylceramide pool + H+ + UDP in the endoplasmic reticulum. MAR08248 (EC 2.4.1.80), encoded by UGCG.
- glucosylceramide pool + UDP-galactose -> H+ + LacCer pool + UDP in the endoplasmic reticulum. MAR00765 (EC 2.4.1.-), encoded by GLT8D1 or B4GALT7 or PIGV or PIGB or POMGNT1 or B4GALT1 or UGGT2 or GALNTL5 or GALNT7 or B4GALT2 or A4GNT or B4GALT6 or PIGZ or GLT8D2 or B4GALT4 or GCNT7 or STT3A or UGGT1 or B4GALNT3 or PIGM or OGT or GBGT1 or B3GNT7 or B4GALT5 or B4GALT3 or B3GALT2 or B3GALNT2 or POGLUT1 or STT3B or B4GALNT2 or MGAT5B or B3GNT2 or B3GALT1 or FUT9 or POFUT3 or QTGAL or B3GNT4 or B3GNT5 or B3GNT8 or B3GNT3 or FUT7 or B4GALNT4 or B3GALT5 or B3GLCT or ALG1L1P or FUT4 or POFUT4 or B3GNT6 or GLT6D1 or MGAT4D or B3GNT9 or ALG1L2. PMID 10856719.
- UDP-N-acetyl-D-galactosamine + Galactosyl Glucosyl Ceramide -> GA2 + H+ + UDP in the Golgi apparatus. Beta-1, 4 N-Acetylgalactosaminyltransferase (EC 2.4.1.92), encoded by B4GALNT1. PMID 1601877, 8702839.
- H2O + Ganglioside Gm1 -> galactose + GM2 in the lysosome. Beta-Galactosidase, Lysosomal, encoded by CTSA or GALNS or GLB1 or GM2A or PSAP or NEU1. Closed in the default model.
- GM2 + H2O -> GM3 + N-acetylgalactosamine in the lysosome. Hexosaminidase A, Lysosomal, encoded by HEXB and GM2A and HEXA.
- GM3 + H2O -> N-acetylneuraminate + Galactosyl Glucosyl Ceramide in the lysosome. Sialidase, Lysosomal (Neu1), encoded by CTSA and GALNS and GLB1 and NEU1.
- H2O + GA1 -> galactose + GA2 in the lysosome. Beta-Galactosidase, Lysosomal, encoded by CTSA or GALNS or GLB1 or GM2A or PSAP or NEU1.
- H2O + GA2 -> N-acetylgalactosamine + Galactosyl Glucosyl Ceramide in the lysosome. Hexosaminidase A;Lysosomal Or Hexosaminidase B;Lysosomal, encoded by (HEXB and GM2A and HEXA) or (HEXB and GM2A).
- H2O + GD1b -> galactose + GD2 in the lysosome. Beta-Galactosidase, Lysosomal, encoded by GLB1.
- H2O + GD2 -> N-acetylgalactosamine + GD3 in the lysosome. Hexosaminidase A, Lysosomal, encoded by HEXB and HEXA.
- globotriaosylceramide + H2O -> galactose + Galactosyl Glucosyl Ceramide in the lysosome. Alpha-Galactosidase, Lysosomal, encoded by GLA and PSAP.
- GD1a + H2O -> N-acetylneuraminate + Ganglioside Gm1 in the cytosol. Sialidase, Cytosol (Neu2), encoded by NEU2. Closed in the default model.
- H2O + Ganglioside Gm1 -> GA1 + N-acetylneuraminate in the cytosol. Sialidase, Cytosol (Neu2), encoded by NEU2. Closed in the default model.
- GD1b + H2O -> N-acetylneuraminate + Ganglioside Gm1 in the cytosol. Sialidase, Cytosol (Neu2), encoded by NEU2. Closed in the default model.
- GD1c + H2O -> N-acetylneuraminate + GM1b in the extracellular. Sialidase, Plasma Membrane (Neu3), no gene assigned. Closed in the default model.
- H2O + GM1b -> N-acetylneuraminate + GA1 in the extracellular. Sialidase, Plasma Membrane (Neu3), encoded by NEU3. Closed in the default model.
- H2O + GD1a -> N-acetylneuraminate + Ganglioside Gm1 in the extracellular. Sialidase, Plasma Membrane (Neu3), encoded by NEU3. Closed in the default model.
- GQ1b + H2O -> N-acetylneuraminate + GT1b in the extracellular. Sialidase, Plasma Membrane (Neu3), encoded by NEU3. Closed in the default model.
- H2O + GT1b -> N-acetylneuraminate + GD1b in the extracellular. Sialidase, Plasma Membrane (Neu3), encoded by NEU3. Closed in the default model.
- H2O + GD1b -> N-acetylneuraminate + Ganglioside Gm1 in the extracellular. Sialidase, Plasma Membrane (Neu3), encoded by NEU3. Closed in the default model.
- H2O + GD2 -> GM2 + N-acetylneuraminate in the extracellular. Sialidase, Plasma Membrane (Neu3), encoded by NEU3. Closed in the default model.
- H2O + GM2 -> N-acetylgalactosamine + GM3 in the extracellular. Hexosaminidase A, Plasma Membrane, encoded by HEXB and GM2A and HEXA.
- H2O + GM3 -> N-acetylneuraminate + Galactosyl Glucosyl Ceramide in the extracellular. Sialidase, Plasma Membrane (Neu3), encoded by NEU3. Closed in the default model.
- H2O + Galactosyl Glucosyl Ceramide -> galactose + glucosylceramide pool in the extracellular. Beta-Galactosidase, Plasma Membrane, encoded by GLB1.
- galactose + glucosylceramide pool -> H2O + LacCer pool in the extracellular. MAR00766 (EC 3.2.1.23), encoded by LCT or GLB1L or GLB1. PMID 12133002, 4475632, 5810070. Closed in the default model.
- glucosylceramide pool + H2O -> glucose + ceramide pool in the extracellular. Beta-Glucosidase, Plasma Membrane (Gba2), encoded by GBA2. Closed in the default model.
- PC-LD pool + ceramide pool -> SM pool + 1,2-diacylglycerol-LD-PC pool in the extracellular. Sphingomyelin Synthase 2, encoded by SGMS2. Closed in the default model.
- GM3 + CMP-N-acetylneuraminate -> CMP + H+ + GD3 in the extracellular. Alpha-N-Acetylneuraminate Alpha-2, 8-Sialyltransferase, encoded by ST8SIA4.
- H2O + GD3 -> N-acetylneuraminate + GM3 in the extracellular. Sialidase, Plasma Membrane (Neu3), encoded by NEU3. Closed in the default model.
- ceramide pool + PC-LD pool -> SM pool + 1,2-diacylglycerol-LD-PC pool in the Golgi apparatus. MAR00735 (EC 2.7.8.27), encoded by SGMS2 or SGMS1. PMID 17449912, 14976195, 14685263, 4339164, 4817756.
- H2O + SM pool -> ceramide pool + H+ + phosphocholine in the Golgi apparatus. MAR08242 (EC 3.1.4.12), encoded by SMPD3.
- ceramide pool + PC-LD pool -> SM pool + 1,2-diacylglycerol-LD-PC pool in the nucleus. Sphingomyelin Synthase, no gene assigned.
- H2O + SM pool -> H+ + ceramide pool + phosphocholine in the nucleus. Neutral Sphingomyelinase, encoded by SMPD3.

Genes: SGMS2, SGMS1, SPTLC1, SPTLC2, SPTLC3, KDSR, SPHK2, DBP, SPHK1, PLPP1, LPIN2, LPIN3, LPIN1, PLPP2, PLPP3, SGPL1, CERS4, CERS5, CERS2, CERS3, CERS6, CERS1, ACER3, ASAH1, ACER1, ACER2, ASAH2, DEGS1, DEGS2, CERK, UGCG, GBA2, GBA1, GBA3, GLT8D1, B4GALT7, PIGV, PIGB, POMGNT1, B4GALT1, UGGT2, GALNTL5, GALNT7, B4GALT2, A4GNT, B4GALT6, PIGZ, GLT8D2, B4GALT4, GCNT7, STT3A, UGGT1, B4GALNT3, PIGM, OGT, GBGT1, B3GNT7, B4GALT5, B4GALT3, B3GALT2, B3GALNT2, POGLUT1, STT3B, B4GALNT2, MGAT5B, B3GNT2, B3GALT1, FUT9, POFUT3, QTGAL, B3GNT4, B3GNT5, B3GNT8, B3GNT3, FUT7, B4GALNT4, B3GALT5, B3GLCT, ALG1L1P, FUT4, POFUT4, B3GNT6, GLT6D1, MGAT4D, B3GNT9, ALG1L2, LCT, GLB1L, GLB1, PLPPR2, PLPPR4, PLPPR3, PLPP5, PLPP4, SMPD3, SMPD2, SMPD4, SMPD1, ENPP7, A4GALT, B3GALNT1, ST3GAL1, ST3GAL4, ST3GAL2, ST6GALNAC2, ST8SIA1, B4GALNT1, B3GALT4, ST6GALNAC5, ST6GALNAC4, ST6GALNAC6, ST6GALNAC3, ST8SIA5, ST3GAL5, NAGA, TMPPE, GAL3ST1, ARSA, GALC, GLA, FUT1, FUT2, SLC33A1, SGPP1, CTSA, GALNS, GM2A, PSAP, NEU1, HEXB, HEXA, NEU2, NEU3, ST8SIA4